cytokinins 7-N-glucoside biosynthesis in an organism or community that the file does not name
Subsystem of Soybean_GSMM (LucianaMartins26/DielModels), a genome-scale metabolic model of an organism or community that the file does not name. It holds 7 reactions and 2 genes.
The model file names no subsystems; reactions are grouped by the subsystem or pathway that their identifiers have in BiGG, VMH, KEGG or MetaCyc, so a group may be only a fragment of its pathway.

reaction | equation | compartment | EC | gene rule | PMID
RXN-4721 | UDP-α-D-glucose + trans-zeatin => trans-zeatin-7-N-glucoside + H+ + UDP | cytosol | - | GN7V-50859 or GN7V-53847 | -
RXN-4724 | UDP-α-D-glucose + dihydrozeatin => dihydrozeatin-7-N-glucose + H+ + UDP | cytosol | - | - | -
RXN-4727 | UDP-α-D-glucose + N6-dimethylallyladenine => isopentenyladenine-7-N-glucoside + H+ + UDP | cytosol | - | GN7V-50859 or GN7V-53847 | -
RXN-4729 | UDP-α-D-glucose + benzyladenine => benzyladenine-7-N-glucoside + H+ + UDP | cytosol | - | GN7V-50859 or GN7V-53847 | -
RXN-4731 | UDP-α-D-glucose + kinetin => kinetin-7-N-glucoside + H+ + UDP | cytosol | - | GN7V-50859 or GN7V-53847 | -
RXN-4733 | UDP-α-D-glucose + cis-zeatin => cis-zeatin-7-N-glucoside + H+ + UDP | cytosol | - | GN7V-50859 or GN7V-53847 | -
RXN-4736 | UDP-α-D-glucose + trans-zeatin-O-glucoside => trans-zeatin-O-glucoside-7-N-glucoside + H+ + UDP | cytosol | - | GN7V-50859 or GN7V-53847 | -